One subsystem of KBase model GCF_000214375.1, a genome-scale metabolic model of Treponema primitia ZAS-2: 13 reactions and 12 genes.
The model file names no subsystems; reactions are grouped by the subsystem or pathway that their identifiers have in BiGG, VMH, KEGG or MetaCyc, so a group may be only a fragment of its pathway.

1. Nicotinamide ribonucleotide phosphohydrolase, EC 3.1.3.5
   H2O + Nicotinamide ribonucleotide => Phosphate + N-Ribosylnicotinamide  (cytosol)
   Genes: TREPR_RS02610 and TREPR_RS12740 and TREPR_RS02795 and TREPR_RS05960 and TREPR_RS05450

2. N-Ribosylnicotinamide:orthophosphate ribosyltransferase, EC 2.4.2.1
   Phosphate + N-Ribosylnicotinamide <=> H+ + Nicotinamide + Ribose 1-phosphate  (cytosol)
   Genes: TREPR_RS14705

3. Nicotinamide amidohydrolase, EC 3.5.1.19, 3.5.1.4
   H2O + Nicotinamide => NH3 + Niacin  (cytosol)
   Genes: TREPR_RS02960

4. Nicotinate D-ribonucleoside:orthophosphate ribosyltransferase, EC 2.4.2.1
   Phosphate + Nicotinate D-ribonucleoside <=> H+ + Niacin + Ribose 1-phosphate  (cytosol)
   Genes: TREPR_RS14705

5. Nicotinate D-ribonucleotide:diphosphate phosphoribosyltransferase, EC 2.4.2.11
   PPi + Nicotinate ribonucleotide <=> PRPP + Niacin  (cytosol)
   Genes: TREPR_RS02965

6. Nicotinate-nucleotide:pyrophosphate phosphoribosyltransferase (carboxylating), EC 2.4.2.19
   H+ + PRPP + Quinolinate => CO2 + PPi + Nicotinate ribonucleotide  (cytosol)

7. Nicotinate D-ribonucleotide phosphohydrolase, EC 3.1.3.5
   H2O + Nicotinate ribonucleotide => Phosphate + Nicotinate D-ribonucleoside  (cytosol)
   Genes: TREPR_RS02610 and TREPR_RS12740 and TREPR_RS02795 and TREPR_RS05960 and TREPR_RS05450

8. ATP:nicotinamide-nucleotide adenylyltransferase, EC 2.7.7.1, 2.7.7.18
   ATP + Nicotinate ribonucleotide <=> PPi + Deamido-NAD  (cytosol)
   Genes: TREPR_RS03140

9. Deamido-NAD+:L-glutamine amido-ligase (AMP-forming), EC 6.3.5.1
   H2O + ATP + L-Glutamine + Deamido-NAD => NAD + PPi + AMP + L-Glutamate + 2 H+  (cytosol)
   Genes: TREPR_RS12795 and TREPR_RS12775

10. deamido-NAD+:ammonia ligase (AMP-forming), EC 6.3.1.5, 6.3.5.1
   ATP + NH3 + Deamido-NAD => NAD + PPi + AMP + 2 H+  (cytosol)
   Genes: TREPR_RS12795 and TREPR_RS12775

11. ATP:NAD+ 2'-phosphotransferase, EC 2.7.1.23
   ATP + NAD <=> NADP + ADP + H+  (cytosol)
   Genes: TREPR_RS05535

12. L-aspartate:oxygen oxidoreductase, EC 1.4.3.16
   O2 + L-Aspartate => H2O2 + H+ + Iminoaspartate  (cytosol)

13. glycerone phosphate:iminosuccinate alkyltransferase (cyclizing), EC 2.5.1.72
   Glycerone-phosphate + Iminoaspartate => 2 H2O + Phosphate + Quinolinate  (cytosol)

Subsystem: Nicotinate and nicotinamide metabolism